Reactions with no subsystem in an organism or community that the file does not name
Subsystem of Mergem of iABA974 (mergem v1.1.0) (AzizBenA/iABA974_SoF1_GEM), a genome-scale metabolic model of an organism or community that the file does not name. It holds 19 reactions and 13 genes.

- Nicotinamide adenine dinucleotide - reduced + Phenylacetaldehyde + H+ ⇌ Nicotinamide adenine dinucleotide + Phenylethyl alcohol in the cytosol. Aryl alcohol dehydrogenase, encoded by AAFOLC_20975.
- 3'-Phosphoadenylylselenate + Reduced thioredoxin → 2 H+ + Adenosine 3',5'-bisphosphate + Selenite + Oxidized thioredoxin in the cytosol. Phosphoadenylyl selenate reductase  thioredoxin, encoded by (AAFOLC_05110 and AAFOLC_11570) or (AAFOLC_06860 and AAFOLC_11570) or (AAFOLC_11570 and AAFOLC_18240).
- Flavodoxin (oxidized) - obsolete + H+ + Nicotinamide adenine dinucleotide phosphate - reduced → Flavodoxin (reduced) - obsolete + Nicotinamide adenine dinucleotide phosphate in the cytosol. Flavodoxin reductase (NADPH) (EC 1.19.1.1), encoded by AAFOLC_09730.
- H+ + Bicarbonate ⇌ Carbonic acid in the cytosol. Carboxylic acid dissociation, spontaneous (no gene).
- Hexadecanoate (n-C16:0) + H+ → Hexadecanoic acid in the cytosol. Protonation of Hexadecanoate to Hexadecanoic acid, no gene assigned.
- 0.000223 10-Formyltetrahydrofolate [cytosol] + 0.816872 L-Alanine [cytosol] + 0.000223 S-Adenosyl-L-methionine [cytosol] + 0.255798 L-Arginine [cytosol] + 0.252959 L-Asparagine [cytosol] + 0.252959 L-Aspartate [cytosol] + 40 ATP [cytosol] + 0.004952 Calcium [cytosol] + 0.004952 Chloride [cytosol] + 0.000168 Coenzyme A [cytosol] + 2.4e-05 Co2+ [cytosol] + 0.0107373 CTP [cytosol] + 0.006744 Copper [cytosol] + 0.0374722 L-Cysteine [cytosol] + 0.014833 DATP [cytosol] + 0.0154993 DCTP [cytosol] + 0.0240055 DGTP [cytosol] + 0.0133675 DTTP [cytosol] + 0.000223 Flavin adenine dinucleotide oxidized [cytosol] + 0.006388 Fe2+ [cytosol] + 0.007428 Iron (Fe3+) [cytosol] + 0.275321 L-Glutamine [cytosol] + 0.275321 L-Glutamate [cytosol] + 0.637966 Glycine [cytosol] + 0.0165902 GTP [cytosol] + 40 H2O [cytosol] + 0.093522 L-Histidine [cytosol] + 0.245064 L-Isoleucine [cytosol] + 0.18569 Potassium [cytosol] + 0.019456 KDO(2)-lipid IV(A) [periplasm] + 0.480939 L-Leucine [cytosol] + 0.257602 L-Lysine [cytosol] + 0.142675 L-Methionine [cytosol] + 0.008253 Magnesium [cytosol] + 0.000223 5,10-Methylenetetrahydrofolate [cytosol] + 0.000658 Manganese [cytosol] + 0.000223 Menaquinol 8 [cytosol] + 0.013894 Two disacharide linked murein units, pentapeptide crosslinked tetrapeptide (A2pm->D-ala) (middle of chain) [periplasm] + 0.001787 Nicotinamide adenine dinucleotide [cytosol] + 0.000112 Nicotinamide adenine dinucleotide phosphate [cytosol] + 0.017868 Phosphatidylethanolamine (dihexadecanoyl, n-C16:0) [cytosol] + 0.044164 Phosphatidylethanolamine (dihexadecanoyl, n-C16:0) [periplasm] + 0.054154 Phosphatidylethanolamine (dihexadec-9enoyl, n-C16:1) [cytosol] + 0.02106 Phosphatidylethanolamine (dihexadec-9enoyl, n-C16:1) [periplasm] + 0.228463 L-Phenylalanine [cytosol] + 0.000223 Protoheme [cytosol] + 0.289116 L-Proline [cytosol] + 0.000223 Pyridoxal 5'-phosphate [cytosol] + 0.000223 Riboflavin [cytosol] + 0.298559 L-Serine [cytosol] + 0.000223 Siroheme [cytosol] + 0.004126 Sulfate [cytosol] + 0.000223 5,6,7,8-Tetrahydrofolate [cytosol] + 0.000223 Thiamine diphosphate [cytosol] + 0.330852 L-Threonine [cytosol] + 0.0809768 L-Tryptophan [cytosol] + 0.159326 L-Tyrosine [cytosol] + 0.0067754 UTP [cytosol] + 0.410868 L-Valine [cytosol] + 0.000324 Zinc [cytosol] + 0.000605 Two disacharide linked murein units, tripeptide crosslinked tetrapeptide (A2pm->D-ala) (middle of chain) [periplasm] + 0.000279 Acetyl-CoA [cytosol] + 0.001345 Two linked disacharide tetrapeptide and tripeptide murein units (uncrosslinked, middle of chain) [periplasm] + 0.000223 5-Methyltetrahydrofolate [cytosol] + 0.012379 Ammonium [cytosol] + 0.000223 Chorismate [cytosol] + 0.000223 Heme O C49H56FeN4O5 [cytosol] + 0.005381 Two linked disacharide tetrapeptide murein units (uncrosslinked, middle of chain) [periplasm] + 0.000223 2-Demethylmenaquinol 8 [cytosol] + 3.1e-05 Malonyl CoA [cytosol] + 0.005448 Two disacharide linked murein units, tetrapeptide corsslinked tetrapeptide (A2pm->D-ala) (middle of chain) [periplasm] + 0.03327 Putrescine [cytosol] + 0.000335 Nicotinamide adenine dinucleotide phosphate - reduced [cytosol] + 7e-06 Molybdate [cytosol] + 4.5e-05 Nicotinamide adenine dinucleotide - reduced [cytosol] + 0.000673 Three disacharide linked murein units (tetrapeptide crosslinked tetrapeptide (A2pm->D-ala) & tetrapeptide corsslinked tetrapeptide (A2pm->D-ala)) (middle of chain) [periplasm] + 9.8e-05 Succinyl-CoA [cytosol] + 0.117367 D-Glucose [cytosol] + 5.42885e-05 Reduced riboflavin [cytosol] + 0.000502314 Nicotinate [cytosol] + 8.60938e-05 (R)-Pantothenate [cytosol] + 0.00229 Cardiolipin (tetrahexadec-9-enoyl, n-C16:1) [periplasm] + 0.010599 Phosphatidylglycerol (dihexadecanoyl, n-C16:0) [periplasm] + 0.002944 Cardiolipin (tetrahexadecanoyl, n-C16:0) [periplasm] + 0.00118 Cardiolipin (tetraoctadec-11-enoyl, n-C18:1) [periplasm] + 0.017704 Phosphatidylethanolamine (dioctadec-11-enoyl, n-C18:1) [periplasm] + 0.008244 Phosphatidylglycerol (dihexadec-9-enoyl, n-C16:1) [periplasm] + 0.000594247 Tetradecanoate (n-C14:0) [cytosol] + 0.0499346 Hexadecanoic acid [cytosol] + 0.00703328 Hexadecenoic acid [cytosol] + 0.131979 Octadecenoic acid [cytosol] + 0.00717397 Octadecanoic acid [cytosol] + 0.644556 D-Fructose [cytosol] + 0.005772 D-Galactose [cytosol] + 0.00577227 D-Xylose [cytosol] + 0.00481012 D-Mannose [cytosol] + 0.0300158 L-Arabinose [cytosol] + 1.31543e-05 Thiamin [cytosol] + 0.00590295 Linoleic acid (all cis C18:2) n-6 [cytosol] + 0.000364192 Gamma-linolenic acid [cytosol] → 40 ADP [cytosol] + 40 H+ [cytosol] + 40 Phosphate [cytosol] + 0.110381 Diphosphate [cytosol]. Biomass reaction, no gene assigned.
- Hexadecenoate (n-C16:1) + H+ → Hexadecenoic acid in the cytosol. Protonation of Hexadecenoate to Hexadecenoic acid, no gene assigned.
- Octadecenoate (n-C18:1) + H+ → Octadecenoic acid in the cytosol. DEPROTONATION OCTADECENOIC, no gene assigned.
- Octadecanoate (n-C18:0) + H+ → Octadecanoic acid in the cytosol. Protonation of Octadecanoate  to Octadecanoic, no gene assigned.
- Stearoyl-CoA (n-C18:0CoA) + Nicotinamide adenine dinucleotide phosphate - reduced + H+ + O2 → Oleoyl-CoA + Nicotinamide adenine dinucleotide phosphate + 2 H2O in the cytosol. NADPH-dependent stearoyl-CoA 9-desaturase (EC 1.14.19.-), no gene assigned.
- Oleoyl-CoA + Nicotinamide adenine dinucleotide phosphate - reduced + H+ + O2 → Linoleic coenzyme A + Nicotinamide adenine dinucleotide phosphate + 2 H2O in the cytosol. Δ12-Desaturation of Oleoyl-CoA (EC 1.14.19.6), no gene assigned.
- 2 Reduced ferredoxin + 2 H+ ⇌ 2 Oxidized ferredoxin + Hydrogen in the cytosol. ferredoxin hydrogenase (EC 1.12.7.2), encoded by AAFOLC_05725.
- 2 Ferricytochrome c C42H52FeN8O6S2 + Hydrogen → 2 Ferrocytochrome c C42H53FeN8O6S2 + 2 H+ in the cytosol. cytochrome-c3 hydrogenase (EC 1.12.2.1), encoded by AAFOLC_02505 and AAFOLC_02510.
- 0.0299145 L-Histidine + 0.0683761 L-Proline + 0.0811966 L-Alanine + 0.0213675 L-Isoleucine + 0.0641026 L-Glutamine + 0.0128205 L-Methionine + 0.0940171 Glycine + 0.0470085 L-Aspartate + 0.15812 L-Leucine + 0.0299145 L-Tryptophan + 0.0470085 L-Threonine + 0.00854701 L-Asparagine + 0.0769231 L-Valine + 0.0128205 L-Cysteine + 0.0384615 L-Arginine + 0.034188 L-Phenylalanine + 0.025641 L-Lysine + 0.0726496 L-Serine + 0.0213675 L-Tyrosine + 0.0555556 L-Glutamate → BLG_x1 in the cytosol. BLG_x1_production, no gene assigned.
- 2-(alpha-Hydroxyethyl)thiamine diphosphate + 2-Oxobutanoate → (S)-2-Aceto-2-hydroxybutanoate + H+ + Thiamine diphosphate in the cytosol. 2-aceto-2-hydroxybutanoate synthase, encoded by AAFOLC_18280 and AAFOLC_19745.
- 2 H+ + Pyruvate + Thiamine diphosphate → 2-(alpha-Hydroxyethyl)thiamine diphosphate + CO2 in the cytosol. Pyruvate acetaldehydetransferase (decarboxylating), encoded by AAFOLC_18280 and AAFOLC_19745.
- 2-(alpha-Hydroxyethyl)thiamine diphosphate + Pyruvate → (S)-2-Acetolactate + H+ + Thiamine diphosphate in the cytosol. Acetolactate synthase, encoded by AAFOLC_18280 and AAFOLC_19745.
- 3'-Phosphoadenylylselenate + Glutaredoxin (reduced) → Glutaredoxin (oxidized) + 2 H+ + Adenosine 3',5'-bisphosphate + Selenite in the cytosol. Phosphoadenylyl selenate reductase  glutaredoxin, encoded by AAFOLC_11570 or (AAFOLC_06580 and AAFOLC_11570).
- Glutaredoxin (oxidized) + 2 Reduced glutathione → Glutaredoxin (reduced) + Oxidized glutathione in the cytosol. Glutaredoxin reductase (EC 1.8.4.2), encoded by AAFOLC_06580 or AAFOLC_14475.